Latilactobacillus_curvatus_ELA214060__testmultiplegenomes.RAST.fbamodel (TheMEMOLab/SalmonMicrobialGenomeAtlas_SMGA), a genome-scale metabolic model of Latilactobacillus curvatus: subsystems with one or two reactions
The model file names no subsystems; reactions are grouped by the subsystem or pathway that their identifiers have in BiGG, VMH, KEGG or MetaCyc, so a group may be only a fragment of its pathway.

glycerol-3-phosphate to cytochrome bo oxidase electron transfer
- Glycerol-3-phosphate + Ubiquinone-8 => Glycerone-phosphate + Ubiquinol-8 in the cytosol_0. sn glycerol 3 phosphate ubiquinone 8 oxidoreductase (EC 1.1.5.3, 1.1.99.5), encoded by Latilactobacillus_curvatus_ELA214060__testmultiplegenomes.RAST.CDS.975.
- Glycerol-3-phosphate + 2-Demethylmenaquinone 8 => Glycerone-phosphate + 2-Demethylmenaquinol 8 in the cytosol_0. anaerobic glycerol 3 phosphate dehydrogenase (EC 1.1.5.3, 1.1.99.5), encoded by Latilactobacillus_curvatus_ELA214060__testmultiplegenomes.RAST.CDS.975.

(aminomethyl)phosphonate degradation
- H2O + PPi => 2 Phosphate + H+ in the cytosol_0. diphosphate phosphohydrolase (EC 3.6.1.1), encoded by Latilactobacillus_curvatus_ELA214060__testmultiplegenomes.RAST.CDS.480.

Taurine and hypotaurine metabolism
- ATP + Acetate <=> ADP + Acetylphosphate in the cytosol_0. ATP:acetate phosphotransferase (EC 2.7.2.1, 2.7.2.15), encoded by Latilactobacillus_curvatus_ELA214060__testmultiplegenomes.RAST.CDS.550 or Latilactobacillus_curvatus_ELA214060__testmultiplegenomes.RAST.CDS.225 or Latilactobacillus_curvatus_ELA214060__testmultiplegenomes.RAST.CDS.343.
- Phosphate + Acetyl-CoA <=> CoA + Acetylphosphate in the cytosol_0. acetyl CoA phosphate acetyltransferase (EC 2.3.1.8), encoded by Latilactobacillus_curvatus_ELA214060__testmultiplegenomes.RAST.CDS.594.

Phenylalanine metabolism
- NAD + CoA + Acetaldehyde <=> NADH + Acetyl-CoA + H+ in the cytosol_0. acetaldehyde:NAD+ oxidoreductase (CoA-acetylating) (EC 1.2.1.10), encoded by (Latilactobacillus_curvatus_ELA214060__testmultiplegenomes.RAST.CDS.1707 or Latilactobacillus_curvatus_ELA214060__testmultiplegenomes.RAST.CDS.138) or Latilactobacillus_curvatus_ELA214060__testmultiplegenomes.RAST.CDS.138.
- 2-Oxoglutarate + L-Phenylalanine <=> L-Glutamate + Phenylpyruvate in the cytosol_0. L-Phenylalanine:2-oxoglutarate aminotransferase (EC 2.6.1.1, 2.6.1.5, 2.6.1.57), encoded by Latilactobacillus_curvatus_ELA214060__testmultiplegenomes.RAST.CDS.602.

Fatty Acid Degradation
- 2 Acetyl-CoA => CoA + Acetoacetyl-CoA in the cytosol_0. Acetyl-CoA:acetyl-CoA C-acetyltransferase (EC 2.3.1.9), encoded by Latilactobacillus_curvatus_ELA214060__testmultiplegenomes.RAST.CDS.756 or Latilactobacillus_curvatus_ELA214060__testmultiplegenomes.RAST.CDS.756.

glycerol degradation I
- Glycerol [cytosol_0] <=> Glycerol [extracellular_0]. glycerol transport in/out via diffusion reversible, encoded by Latilactobacillus_curvatus_ELA214060__testmultiplegenomes.RAST.CDS.880 or Latilactobacillus_curvatus_ELA214060__testmultiplegenomes.RAST.CDS.1026 or Latilactobacillus_curvatus_ELA214060__testmultiplegenomes.RAST.CDS.974.

Riboflavin metabolism
- ATP + Riboflavin <=> ADP + FMN + H+ in the cytosol_0. ATP:riboflavin 5'-phosphotransferase (EC 2.7.1.26), encoded by Latilactobacillus_curvatus_ELA214060__testmultiplegenomes.RAST.CDS.1117.
- ATP + FMN => PPi + FAD in the cytosol_0. ATP:FMN adenylyltransferase (EC 2.7.7.2), encoded by Latilactobacillus_curvatus_ELA214060__testmultiplegenomes.RAST.CDS.1117.

Carbon fixation in photosynthetic organisms
- Sedoheptulose 1,7-bisphosphate <=> Glycerone-phosphate + D-Erythrose4-phosphate in the cytosol_0. Sedoheptulose 1,7-bisphosphate D-glyceraldehyde-3-phosphate-lyase (EC 4.1.2.-, 4.1.2.13), encoded by Latilactobacillus_curvatus_ELA214060__testmultiplegenomes.RAST.CDS.264.
- Phosphate + D-fructose-6-phosphate <=> H2O + Acetylphosphate + D-Erythrose4-phosphate in the cytosol_0. D fructose 6 phosphate D erythrose 4 phosphate lyase adding phosphate acetyl phosphate forming (EC 4.1.2.22), encoded by Latilactobacillus_curvatus_ELA214060__testmultiplegenomes.RAST.CDS.85.

1,3-propanediol biosynthesis (engineered)
- D-Glucose [extracellular_0] + H+ [extracellular_0] => D-Glucose [cytosol_0] + H+ [cytosol_0]. D-glucose transport in via proton symport, encoded by Latilactobacillus_curvatus_ELA214060__testmultiplegenomes.RAST.CDS.1550.

Carbon fixation pathways in prokaryotes
- NADPH + Acrylyl-CoA <=> NADP + Propionyl-CoA in the cytosol_0. propanoyl CoA NADP plus 2 oxidoreductase (EC 1.3.1.-, 1.3.1.84), encoded by Latilactobacillus_curvatus_ELA214060__testmultiplegenomes.RAST.CDS.615.

superoxide radicals degradation
- O2 + H2O2 => 2 H+ + 2 O2- in the cytosol_0. Superoxide:superoxide oxidoreductase (EC 1.15.1.1), encoded by Latilactobacillus_curvatus_ELA214060__testmultiplegenomes.RAST.CDS.1308.

ATP biosynthesis
- ADP [cytosol_0] + Phosphate [cytosol_0] + 4 H+ [extracellular_0] <=> H2O [cytosol_0] + ATP [cytosol_0] + 3 H+ [cytosol_0]. F1 ATPase (EC 3.6.3.14, 7.1.2.2), encoded by Latilactobacillus_curvatus_ELA214060__testmultiplegenomes.RAST.CDS.843 or (Latilactobacillus_curvatus_ELA214060__testmultiplegenomes.RAST.CDS.841 and Latilactobacillus_curvatus_ELA214060__testmultiplegenomes.RAST.CDS.838 and Latilactobacillus_curvatus_ELA214060__testmultiplegenomes.RAST.CDS.840 and Latilactobacillus_curvatus_ELA214060__testmultiplegenomes.RAST.CDS.837 and Latilactobacillus_curvatus_ELA214060__testmultiplegenomes.RAST.CDS.839) or Latilactobacillus_curvatus_ELA214060__testmultiplegenomes.RAST.CDS.844.

superpathway of methylglyoxal degradation
- D-Lactate + Ubiquinone-8 => Pyruvate + Ubiquinol-8 in the cytosol_0. D-lactate dehydrogenase (EC 1.1.-.-, 1.1.2.4, 1.1.5.-), encoded by Latilactobacillus_curvatus_ELA214060__testmultiplegenomes.RAST.CDS.1130.

aerobic respiration I (cytochrome c)
- NADH + H+ + Ubiquinone-8 => NAD + Ubiquinol-8 in the cytosol_0. dihydronicotinamide adenine dinucleotide coenzyme Q reductase (EC 1.6.5.2, 1.6.5.3, 1.6.5.9), encoded by Latilactobacillus_curvatus_ELA214060__testmultiplegenomes.RAST.CDS.642 or (Latilactobacillus_curvatus_ELA214060__testmultiplegenomes.RAST.CDS.314 or Latilactobacillus_curvatus_ELA214060__testmultiplegenomes.RAST.CDS.1793).

Glycerolipid metabolism
- ATP + Glycerol => ADP + H+ + Glycerol-3-phosphate in the cytosol_0. ATP:glycerol 3-phosphotransferase (EC 2.7.1.30), encoded by Latilactobacillus_curvatus_ELA214060__testmultiplegenomes.RAST.CDS.976.
- NAD + Glycerol <=> NADH + H+ + D-Glyceraldehyde in the cytosol_0. Glycerol:NAD+ oxidoreductase (EC 1.1.1.-, 1.1.1.1, 1.1.1.21), encoded by Latilactobacillus_curvatus_ELA214060__testmultiplegenomes.RAST.CDS.138 or Latilactobacillus_curvatus_ELA214060__testmultiplegenomes.RAST.CDS.1707.

sedoheptulose bisphosphate bypass
- ATP + Sedoheptulose7-phosphate => ADP + H+ + Sedoheptulose 1,7-bisphosphate in the cytosol_0. ATP:Sedoheptulose 7-phosphate 1-phosphotransferase (EC 2.7.1.11), encoded by Latilactobacillus_curvatus_ELA214060__testmultiplegenomes.RAST.CDS.539.

pentose phosphate pathway (oxidative branch) I
- NADP + D-glucose-6-phosphate => NADPH + H+ + 6-phospho-D-glucono-1-5-lactone in the cytosol_0. D glucose 6 phosphate NADP plus 1 oxidoreductase (EC 1.1.1.363, 1.1.1.49), encoded by Latilactobacillus_curvatus_ELA214060__testmultiplegenomes.RAST.CDS.140.

Butanoate metabolism
- H+ + (2S)-2-hydroxy-2-methyl-3-oxobutanoate => CO2 + (-)-acetoin in the cytosol_0. S 2 Hydroxy 2 methyl 3 oxobutanoate carboxy lyase (EC 4.1.1.5), encoded by Latilactobacillus_curvatus_ELA214060__testmultiplegenomes.RAST.CDS.490.

methanogenesis from H2 and CO2
- H2O + Formyl-methanofurans + 2 Oxidizedferredoxin <=> CO2 + H+ + Methanofurans + 2 Reducedferredoxin in the cytosol_0. rxn46184_c0 (EC 1.2.7.12), encoded by Latilactobacillus_curvatus_ELA214060__testmultiplegenomes.RAST.CDS.1199 or Latilactobacillus_curvatus_ELA214060__testmultiplegenomes.RAST.CDS.1198.

Biosynthesis of siderophore group nonribosomal peptides
- H2O + Isochorismate => Pyruvate + 2,3-Dihydroxy-2,3-dihydrobenzoate in the cytosol_0. Isochorismate pyruvate-hydrolase (EC 3.3.2.1), encoded by Latilactobacillus_curvatus_ELA214060__testmultiplegenomes.RAST.CDS.199 or Latilactobacillus_curvatus_ELA214060__testmultiplegenomes.RAST.CDS.200.

Nitrogen metabolism
- 2 H+ + Carbamate => CO2 + NH3 in the cytosol_0. carbamate hydro-lyase (EC 3.5.1.110, 4.2.1.104), encoded by unknown gene.

Inositol phosphate metabolism
- H2O + Inositol 1-phosphate => Phosphate + L-Inositol in the cytosol_0. 1D myo Inositol 1 phosphate phosphohydrolase (EC 3.1.3.25), encoded by Latilactobacillus_curvatus_ELA214060__testmultiplegenomes.RAST.CDS.1002.
- H2O + Inositol 4-phosphate => Phosphate + L-Inositol in the cytosol_0. 1D myo Inositol 4 phosphate phosphohydrolase (EC 3.1.3.25), encoded by Latilactobacillus_curvatus_ELA214060__testmultiplegenomes.RAST.CDS.1002.

Synthesis and degradation of ketone bodies
- H2O + Acetyl-CoA + Acetoacetyl-CoA => CoA + H+ + HMG-CoA in the cytosol_0. acetyl CoA acetoacetyl CoA C acetyltransferase thioester hydrolysing carboxymethyl forming (EC 2.3.3.10, 4.1.3.5), encoded by Latilactobacillus_curvatus_ELA214060__testmultiplegenomes.RAST.CDS.758.

Pentose and glucuronate interconversions
- UTP + Glucose-1-phosphate => PPi + UDP-glucose in the cytosol_0. UTP:alpha-D-glucose-1-phosphate uridylyltransferase (EC 2.7.7.9), encoded by Latilactobacillus_curvatus_ELA214060__testmultiplegenomes.RAST.CDS.747.
- NADP + L-Lyxitol <=> NADPH + H+ + L-Arabinose in the cytosol_0. L-Arabitol:NADP+ 1-oxidoreductase (EC 1.1.1.21), encoded by Latilactobacillus_curvatus_ELA214060__testmultiplegenomes.RAST.CDS.1085 or Latilactobacillus_curvatus_ELA214060__testmultiplegenomes.RAST.CDS.24 or Latilactobacillus_curvatus_ELA214060__testmultiplegenomes.RAST.CDS.22 or Latilactobacillus_curvatus_ELA214060__testmultiplegenomes.RAST.CDS.23.

Lipoic acid metabolism
- ATP + Lipoate => PPi + Lipoyl-AMP in the cytosol_0. ATP:lipoate adenylyltransferase (EC 2.7.7.63), encoded by Latilactobacillus_curvatus_ELA214060__testmultiplegenomes.RAST.CDS.1701.
- ATP + (R)-Lipoic acid => PPi + Lipoyl-AMP in the cytosol_0. ATP:lipoate adenylyltransferase (EC 2.7.7.63), encoded by Latilactobacillus_curvatus_ELA214060__testmultiplegenomes.RAST.CDS.1701.

Lysine degradation
- 2-Oxo-6-aminocaproate => H2O + H+ + delta1-Piperideine-2-carboxylate in the cytosol_0. 6-Amino-2-oxohexanoate cyclation, encoded by unknown gene.

Butirosin and neomycin biosynthesis
- NADPH + FMN + 2 H+ => NADP + FMNH2 in the cytosol_0. FMNH2:NADP+ oxidoreductase (EC 1.5.1.-, 1.5.1.29, 1.5.1.38), encoded by Latilactobacillus_curvatus_ELA214060__testmultiplegenomes.RAST.CDS.1595.

Vitamin B6 metabolism
- H2O + Pyridoxal phosphate => Phosphate + Pyridoxal in the cytosol_0. pyridoxal-5'-phosphate phosphohydrolase (EC 3.1.3.74), encoded by Latilactobacillus_curvatus_ELA214060__testmultiplegenomes.RAST.CDS.328.
- ATP + Pyridoxal => Pyridoxal phosphate + H+ + ADP in the cytosol_0. ATP:pyridoxal 5'-phosphotransferase (EC 2.7.1.35), encoded by unknown gene.

rubber biosynthesis
- Isopentenyldiphosphate + Farnesyldiphosphate => PPi + H+ + trans,trans,cis-Geranylgeranyl diphosphate in the cytosol_0. Farnesyl diphosphate Isopentenyl diphosphate farnesyl cistransferase (EC 2.5.1.-), encoded by Latilactobacillus_curvatus_ELA214060__testmultiplegenomes.RAST.CDS.1139.

glycerol degradation V
- Phosphoenolpyruvate + Glycerone <=> Pyruvate + Glycerone-phosphate in the cytosol_0. Phosphoenolpyruvate:glycerone phosphotransferase (EC 2.7.1.121), encoded by Latilactobacillus_curvatus_ELA214060__testmultiplegenomes.RAST.CDS.776 or Latilactobacillus_curvatus_ELA214060__testmultiplegenomes.RAST.CDS.391 or Latilactobacillus_curvatus_ELA214060__testmultiplegenomes.RAST.CDS.391 or Latilactobacillus_curvatus_ELA214060__testmultiplegenomes.RAST.CDS.390 or Latilactobacillus_curvatus_ELA214060__testmultiplegenomes.RAST.CDS.389.

heterolactic fermentation
- NAD + 6-Phospho-D-gluconate => NADH + CO2 + D-Ribulose5-phosphate in the cytosol_0. rxn11040 (EC 1.1.1.343, 1.1.1.44), encoded by Latilactobacillus_curvatus_ELA214060__testmultiplegenomes.RAST.CDS.632 or Latilactobacillus_curvatus_ELA214060__testmultiplegenomes.RAST.CDS.88.

D-Alanine metabolism
- L-Alanine <=> D-Alanine in the cytosol_0. alanine racemase (EC 5.1.1.1), encoded by Latilactobacillus_curvatus_ELA214060__testmultiplegenomes.RAST.CDS.423 or Latilactobacillus_curvatus_ELA214060__testmultiplegenomes.RAST.CDS.81.
- ATP + 2 D-Alanine => ADP + Phosphate + H+ + Ala-Ala in the cytosol_0. D-AlanineD-Alanine ligase (ADP-forming) (EC 6.3.2.4), encoded by Latilactobacillus_curvatus_ELA214060__testmultiplegenomes.RAST.CDS.1109.

Valine, leucine and isoleucine biosynthesis
- H+ + 2-isopropyl-3-oxosuccinate => CO2 + 4MOP in the cytosol_0. 2-Oxo-4-methyl-3-carboxypentanoate decarboxylation, encoded by unknown gene.
- Pyruvate + H+ + 2-Oxobutyrate => CO2 + 2-Aceto-2-hydroxybutanoate in the cytosol_0. pyruvate 2 oxobutanoate acetaldehydetransferase decarboxylating (EC 2.2.1.6), encoded by Latilactobacillus_curvatus_ELA214060__testmultiplegenomes.RAST.CDS.491.

Tryptophan metabolism
- 2-Amino-3-carboxymuconate semialdehyde => H2O + Quinolinate in the cytosol_0. rxn02989, encoded by unknown gene.

ophiobolin F biosynthesis
- Isopentenyldiphosphate + Geranylgeranyl diphosphate => PPi + H+ + pendp in the cytosol_0. geranylgeranyl diphosphate isopentenyl diphosphate transtransferase (EC 2.5.1.81), encoded by Latilactobacillus_curvatus_ELA214060__testmultiplegenomes.RAST.CDS.330 or Latilactobacillus_curvatus_ELA214060__testmultiplegenomes.RAST.CDS.329.

Sulfur metabolism
- 3-phosphoadenylylsulfate + trdrd => Adenosine 3-5-bisphosphate + H+ + Sulfite + trdox in the cytosol_0. adenosine 3 5 bisphosphate sulfite oxidized thioredoxin oxidoreductase 3 phosphoadenosine 5 phosphosulfate forming (EC 1.8.4.8), encoded by Latilactobacillus_curvatus_ELA214060__testmultiplegenomes.RAST.CDS.1605 or Latilactobacillus_curvatus_ELA214060__testmultiplegenomes.RAST.CDS.154 or Latilactobacillus_curvatus_ELA214060__testmultiplegenomes.RAST.CDS.1790.

enterobacterial common antigen biosynthesis
- UDP-N-acetylglucosamine + Undecaprenylphosphate <=> UMP + Undecaprenyl diphospho N-acetyl-glucosamine in the cytosol_0. UDP N acetyl D glucosamine undecaprenyl phosphate N acetyl D glucosamine phosphotransferase (EC 2.7.8.33), encoded by Latilactobacillus_curvatus_ELA214060__testmultiplegenomes.RAST.CDS.1183.

Valine, leucine and isoleucine degradation
- Acetyl-CoA + Propionyl-CoA <=> CoA + 2-Methylacetoacetyl-CoA in the cytosol_0. acetyl CoA propanoyl CoA 2 C acetyltransferase (EC 2.3.1.16, 2.3.1.9), encoded by Latilactobacillus_curvatus_ELA214060__testmultiplegenomes.RAST.CDS.756.

Benzoate degradation
- H+ + 4-Carboxymuconolactone => CO2 + 3-oxoadipate-enol-lactone in the cytosol_0. 4-Carboxymuconolactone carboxy-lyase (EC 4.1.1.44), encoded by Latilactobacillus_curvatus_ELA214060__testmultiplegenomes.RAST.CDS.900.

9-decynoate biosynthesis
- ATP + Decanoate + ACP => PPi + AMP + H+ + Decanoyl-ACP in the cytosol_0. acyl-[acyl-carrier-protein] synthetase  (n-C10:0) (EC 6.2.1.20), encoded by Latilactobacillus_curvatus_ELA214060__testmultiplegenomes.RAST.CDS.927.

thiamine diphosphate biosynthesis I (E. coli)
- 2 H+ + 4-Amino-2-methyl-5-diphosphomethylpyrimidine + (2R,5Z)-4-methyl-5-[2-(phosphonatooxy)ethylidene]-2,5-dihydro-1,3-thiazole-2-carboxylate => CO2 + PPi + Thiamine phosphate in the cytosol_0. thiamin phosphate synthase (EC 2.5.1.3), encoded by Latilactobacillus_curvatus_ELA214060__testmultiplegenomes.RAST.CDS.1723.

L-lysine degradation VII
- H2O2 + 2-Oxo-6-aminocaproate => H2O + CO2 + 5-Aminopentanoate in the cytosol_0. RXN-8243, encoded by unknown gene.

pyruvate fermentation to acetate and lactate I
- NAD + CoA + Pyruvate => NADH + CO2 + Acetyl-CoA in the cytosol_0. pyruvate:NAD+ 2-oxidoreductase (CoA-acetylating) (EC 1.2.1.-, 1.2.1.M10, 1.2.4.1), encoded by Latilactobacillus_curvatus_ELA214060__testmultiplegenomes.RAST.CDS.1007 or Latilactobacillus_curvatus_ELA214060__testmultiplegenomes.RAST.CDS.1006 or Latilactobacillus_curvatus_ELA214060__testmultiplegenomes.RAST.CDS.1004 or Latilactobacillus_curvatus_ELA214060__testmultiplegenomes.RAST.CDS.1005.

iron reduction and absorption
- 2 Fe2+ + NAD + H+ <=> 2 fe3 + NADH in the cytosol_0. Fe2 plus NAD plus oxidoreductase (EC 1.16.1.7), encoded by unknown gene.

Lipid A-core biosynthesis (E. coli K-12)
- 3 H+ + kdo2-lipid a + ADP-L-glycero-D-manno-heptose => ADP + heptosyl-kdo2-lipidA in the cytosol_0. heptosyltransferase I (LPS core synthesis) (EC 2.4.-.-), encoded by unknown gene.
- ADP-L-glycero-D-manno-heptose + heptosyl-kdo2-lipidA => ADP + heptosyl-heptosyl-kdo2-lipidA in the cytosol_0. heptosyltransferase II (LPS core synthesis) (EC 2.-.-.-), encoded by unknown gene.

Biotin metabolism
- ATP + CoA + Pimelate => PPi + AMP + H+ + Pimeloyl-CoA in the cytosol_0. 6-Carboxyhyxanoate:CoA ligase (AMP-forming) (EC 6.2.1.14), encoded by unknown gene.

superpathway of chorismate metabolism
- 1-4-Dihydroxy-2-naphthoate + Farnesylfarnesylgeraniol => 2-Demethylmenaquinol 8 + PPi + CO2 in the cytosol_0. 1,4-dihydroxy-2-naphthoate octaprenyltransferase (EC 2.5.1.74), encoded by unknown gene.
- 2-Demethylmenaquinol 8 + S-Adenosyl-L-methionine => S-Adenosyl-homocysteine + H+ + Menaquinol 8 in the cytosol_0. S-adenosylmethione:2-demthylmenaquinole methyltransferase (menaquinone 8) (EC 2.1.1.163), encoded by unknown gene.